Reactions with no subsystem in an organism or community that the file does not name (part 2 of 5)
Subsystem of model_updatedBiggDatabase (BioSystemsUM/bit-analysis), a genome-scale metabolic model of an organism or community that the file does not name. It holds 735 reactions and 325 genes.

149. 3oddecACP c+h c+nadph c⇌nadp c+3hoddecACP c
   h c H+ + nadph c Nicotinamide adenine dinucleotide phosphate - reduced + 3oddecACP c 3-Oxododecanoyl-[acyl-carrier protein] <-> nadp c Nicotinamide adenine dinucleotide phosphate + 3hoddecACP c 10-methyl-3-hydroxy-dodecanoyl-ACP  (cytosol)
   Genes: WP_002949780

150. 3hoddecACP c⇌h2o c+10mtd2eACP c
   3hoddecACP c 10-methyl-3-hydroxy-dodecanoyl-ACP <-> h2o c H2O H2O + 10mtd2eACP c 10-methyl-trans-dodec-2-enoyl-ACP  (cytosol)
   Genes: WP_002885470

151. h c+nadph c+11m3odACP c⇌nadp c+11m3hdACP c
   h c H+ + nadph c Nicotinamide adenine dinucleotide phosphate - reduced + 11m3odACP c 11-methyl-3-oxo-dodecanoyl-ACP <-> nadp c Nicotinamide adenine dinucleotide phosphate + 11m3hdACP c 11-methyl-3-hydroxy-dodecanoyl-ACP  (cytosol)
   Genes: WP_002949780

152. 11m3hdACP c⇌h2o c+11mtdeACP c
   11m3hdACP c 11-methyl-3-hydroxy-dodecanoyl-ACP <-> 11mtdeACP c 11-methyl-trans-dodec-2-enoyl-ACP + h2o c H2O H2O  (cytosol)
   Genes: WP_002885470

153. mlthf c+nadp c⇌methf c+nadph c, EC 1.5.1.5
   nadp c Nicotinamide adenine dinucleotide phosphate + mlthf c 5,10-Methylenetetrahydrofolate <-> nadph c Nicotinamide adenine dinucleotide phosphate - reduced + methf c 5,10-Methenyltetrahydrofolate  (cytosol)
   Genes: WP_014621350

154. h2o c+methf c⇌10fthf c+h c, EC 3.5.4.9, 1.5.1.15
   h2o c H2O H2O + methf c 5,10-Methenyltetrahydrofolate <-> h c H+ + 10fthf c 10-Formyltetrahydrofolate  (cytosol)
   Genes: WP_014621438 or WP_014621350

155. 10fthf c+gar c⇌fgam c+h c+thf c, EC 2.1.2.2
   gar c N1-(5-Phospho-D-ribosyl)glycinamide + 10fthf c 10-Formyltetrahydrofolate <-> h c H+ + thf c 5,6,7,8-Tetrahydrofolate + fgam c N2-Formyl-N1-(5-phospho-D-ribosyl)glycinamide  (cytosol)
   Genes: WP_011225263

156. h c+malACP c+4methexACP c→ACP c+co2 c+6m3oACP c
   h c H+ + malACP c Malonyl-[acyl-carrier protein] + 4methexACP c 4-methyl-hexanoyl-ACP -> 6m3oACP c 6-methyl-3-oxo-octanoyl-ACP + co2 c CO2 CO2 + ACP c Acyl carrier protein  (cytosol)

157. 3.0h c+2.0nadph c+preq0 c→2.0nadp c+preq1 c, EC 1.7.1.13
   3 h c H+ + 2 nadph c Nicotinamide adenine dinucleotide phosphate - reduced + preq0 c 7-cyano-7-carbaguanine -> 2 nadp c Nicotinamide adenine dinucleotide phosphate + preq1 c 7-aminomethyl-7-deazaguanine  (cytosol)
   Genes: WP_002946191

158. h c+nadph c+8m3odACP c⇌nadp c+8m3hdACP c
   h c H+ + nadph c Nicotinamide adenine dinucleotide phosphate - reduced + 8m3odACP c 8-methyl-3-oxo-decanoyl-ACP <-> nadp c Nicotinamide adenine dinucleotide phosphate + 8m3hdACP c 8-methyl-3-hydroxy-decanoyl-ACP  (cytosol)
   Genes: WP_002949780

159. 8m3hdACP c⇌h2o c+8mtd2eACP c
   8m3hdACP c 8-methyl-3-hydroxy-decanoyl-ACP <-> 8mtd2eACP c 8-methyl-trans-dec-2-enoyl-ACP + h2o c H2O H2O  (cytosol)
   Genes: WP_002885470

160. h c+nadph c+5m3hhACP c⇌nadp c+5m3hACP c
   h c H+ + nadph c Nicotinamide adenine dinucleotide phosphate - reduced + 5m3hhACP c 5-methyl-3-oxo-hexanoyl-ACP <-> nadp c Nicotinamide adenine dinucleotide phosphate + 5m3hACP c 5-methyl-3-hydroxy-hexanoyl-ACP  (cytosol)
   Genes: WP_002949780

161. 5m3hACP c⇌h2o c+5mhACP c
   5m3hACP c 5-methyl-3-hydroxy-hexanoyl-ACP <-> 5mhACP c 5-methyl-trans-hex-2-enoyl-ACP + h2o c H2O H2O  (cytosol)
   Genes: WP_002885470

162. h c+nadph c+12m3otACP c⇌nadp c+12mdhtACP c
   12m3otACP c 12-methyl-3-oxo-tridecanoyl-ACP + h c H+ + nadph c Nicotinamide adenine dinucleotide phosphate - reduced <-> 12mdhtACP c 12-methyl-3-hydroxy-tridecanoyl-ACP + nadp c Nicotinamide adenine dinucleotide phosphate  (cytosol)
   Genes: WP_002949780

163. 12mdhtACP c⇌h2o c+12mtt2eACP c
   12mdhtACP c 12-methyl-3-hydroxy-tridecanoyl-ACP <-> 12mtt2eACP c 12-methyl-trans-tridec-2-enoyl-ACP + h2o c H2O H2O  (cytosol)
   Genes: WP_002885470

164. icit c+nadp c⇌h c+nadph c+osuc c
   icit c Isocitrate + nadp c Nicotinamide adenine dinucleotide phosphate <-> h c H+ + nadph c Nicotinamide adenine dinucleotide phosphate - reduced + osuc c Oxalosuccinate  (cytosol)
   Genes: WP_014621727 or WP_011681247

165. gal1p c+h c+utp c⇌ppi c+udpgal c, EC 2.7.7.10, 2.7.7.64
   utp c UTP C9H11N2O15P3 + h c H+ + gal1p c Alpha-D-Galactose 1-phosphate <-> ppi c Diphosphate + udpgal c UDPgalactose  (cytosol)
   Genes: WP_014621782

166. amp c+pppi c⇌adp c+ppi c, EC 2.7.4.3
   amp c AMP C10H12N5O7P + pppi c Inorganic triphosphate <-> adp c ADP C10H12N5O10P2 + ppi c Diphosphate  (cytosol)
   Genes: WP_002952136

167. g1p c+h c+utp c⇌ppi c+udpg c, EC 2.7.7.64, 2.7.7.9
   utp c UTP C9H11N2O15P3 + h c H+ + g1p c D-Glucose 1-phosphate <-> ppi c Diphosphate + udpg c UDPglucose  (cytosol)
   Genes: WP_014621993

168. atp c+h c+nmn c⇌nad c+ppi c, EC 2.7.7.18, 2.7.7.1
   nmn c NMN C11H14N2O8P + h c H+ + atp c ATP C10H12N5O13P3 <-> nad c Nicotinamide adenine dinucleotide + ppi c Diphosphate  (cytosol)
   Genes: WP_002951698

169. aacald c+h2o c+nad c→gly c+2.0h c+nadh c
   nad c Nicotinamide adenine dinucleotide + h2o c H2O H2O + aacald c Aminoacetaldehyde -> 2 h c H+ + nadh c Nicotinamide adenine dinucleotide - reduced + gly c Glycine  (cytosol)
   Genes: WP_002951091

170. h2o c+gly met c⇌gly c+met L c
   gly met c Gly-Met + h2o c H2O H2O <-> gly c Glycine + met L c L-Methionine  (cytosol)
   Genes: WP_014621953

171. h2o c+gly asn L c⇌asn L c+gly c
   gly asn L c Gly asn L C6H11N3O4 + h2o c H2O H2O <-> gly c Glycine + asn L c L-Asparagine  (cytosol)
   Genes: WP_014621953

172. asn L c+atp c+trnaasn c→amp c+asntrna c+ppi c, EC 6.1.1.22
   trnaasn c TRNA Asn C10H17O10PR2 + asn L c L-Asparagine + atp c ATP C10H12N5O13P3 -> amp c AMP C10H12N5O7P + asntrna c L-Asparaginyl-tRNA(Asn) + ppi c Diphosphate  (cytosol)
   Genes: WP_011680974 or WP_011681059

173. h c+nac c+prpp c⇌nicrnt c+ppi c, EC 2.4.2.11
   h c H+ + nac c Nicotinate + prpp c 5-Phospho-alpha-D-ribose 1-diphosphate <-> nicrnt c Nicotinate D-ribonucleotide + ppi c Diphosphate  (cytosol)
   Genes: WP_014621122

174. h2o c+nicrnt c→pi c+nicrns c, EC 3.1.3.5
   nicrnt c Nicotinate D-ribonucleotide + h2o c H2O H2O -> pi c Phosphate + nicrns c Nicotinate D-ribonucleoside  (cytosol)
   Genes: WP_082321149

175. pi c+nicrns c⇌nac c+r1p c
   pi c Phosphate + nicrns c Nicotinate D-ribonucleoside <-> nac c Nicotinate + r1p c Alpha-D-Ribose 1-phosphate  (cytosol)
   Genes: WP_014621642

176. h c+nac c+r1p c→pi c+nicrns c, EC 2.4.2.1
   h c H+ + nac c Nicotinate + r1p c Alpha-D-Ribose 1-phosphate -> pi c Phosphate + nicrns c Nicotinate D-ribonucleoside  (cytosol)
   Genes: WP_011681179

177. ins c+pi c⇌hxan c+r1p c, EC 2.4.2.1, 2.4.2.15
   pi c Phosphate + ins c Inosine <-> r1p c Alpha-D-Ribose 1-phosphate + hxan c Hypoxanthine  (cytosol)
   Genes: WP_014621642 or WP_011681179

178. hxan c+prpp c→imp c+ppi c, EC 2.4.2.8
   prpp c 5-Phospho-alpha-D-ribose 1-diphosphate + hxan c Hypoxanthine -> imp c IMP C10H11N4O8P + ppi c Diphosphate  (cytosol)
   Genes: WP_002948598

179. h2o c+imp c+nad c→h c+nadh c+xmp c, EC 1.1.1.205
   imp c IMP C10H11N4O8P + nad c Nicotinamide adenine dinucleotide + h2o c H2O H2O -> h c H+ + nadh c Nicotinamide adenine dinucleotide - reduced + xmp c Xanthosine 5'-phosphate  (cytosol)
   Genes: WP_011227627

180. atp c+h c+lipoate c→lipoamp c+ppi c
   h c H+ + lipoate c Lipoate + atp c ATP C10H12N5O13P3 -> ppi c Diphosphate + lipoamp c Lipoyl-AMP  (cytosol)
   Genes: WP_014621575

181. lipoamp c→amp c+lipopb c
   lipoamp c Lipoyl-AMP -> amp c AMP C10H12N5O7P + lipopb c Lipoate (protein bound)  (cytosol)
   Genes: WP_014621575

182. orot5p c+ppi c⇌orot c+prpp c, EC 2.4.2.10
   orot5p c Orotidine 5'-phosphate + ppi c Diphosphate <-> prpp c 5-Phospho-alpha-D-ribose 1-diphosphate + orot c Orotate C5H3N2O4  (cytosol)
   Genes: WP_011681117

183. prpp c+xan c→ppi c+xmp c, EC 2.4.2.8, 2.4.2.22
   prpp c 5-Phospho-alpha-D-ribose 1-diphosphate + xan c Xanthine -> ppi c Diphosphate + xmp c Xanthosine 5'-phosphate  (cytosol)
   Genes: WP_002948598

184. ctp c+h c+0.01pa LLA c⇌ppi c+0.01cdpdag LLA c
   h c H+ + ctp c CTP C9H12N3O14P3 + 0.01 pa LLA c Phosphatidic acid Lactis specific <-> ppi c Diphosphate + 0.01 cdpdag LLA c CDPdiacylglycerol lactis specific  (cytosol)
   Genes: WP_014607913

185. h2o c+xmp c→pi c+xtsn c, EC 3.1.3.5
   h2o c H2O H2O + xmp c Xanthosine 5'-phosphate -> pi c Phosphate + xtsn c Xanthosine  (cytosol)
   Genes: WP_082321149

186. gsn c+h c+pi c→gua c+r1p c
   pi c Phosphate + h c H+ + gsn c Guanosine -> gua c Guanine + r1p c Alpha-D-Ribose 1-phosphate  (cytosol)
   Genes: WP_014621642

187. gua c+prpp c→gmp c+ppi c, EC 2.4.2.7, 2.4.2.8, 2.4.2.22
   gua c Guanine + prpp c 5-Phospho-alpha-D-ribose 1-diphosphate -> gmp c GMP C10H12N5O8P + ppi c Diphosphate  (cytosol)
   Genes: WP_002947203 or WP_002948598

188. gmp c+h2o c→gsn c+pi c, EC 3.1.3.5
   gmp c GMP C10H12N5O8P + h2o c H2O H2O -> pi c Phosphate + gsn c Guanosine  (cytosol)
   Genes: WP_082321149

189. gsn c+pi c⇌gua c+r1p c, EC 2.4.2.1, 2.4.2.15
   pi c Phosphate + gsn c Guanosine <-> gua c Guanine + r1p c Alpha-D-Ribose 1-phosphate  (cytosol)
   Genes: WP_014621642 or WP_011681179

190. dgsn c+pi c⇌2dr1p c+gua c, EC 2.4.2.1, 2.4.2.4
   pi c Phosphate + dgsn c Deoxyguanosine <-> gua c Guanine + 2dr1p c 2-Deoxy-D-ribose 1-phosphate  (cytosol)
   Genes: WP_014621642 or WP_011681179

191. dad 2 c+pi c⇌2dr1p c+ade c, EC 2.4.2.1
   pi c Phosphate + dad 2 c Deoxyadenosine <-> ade c Adenine + 2dr1p c 2-Deoxy-D-ribose 1-phosphate  (cytosol)
   Genes: WP_014621642 or WP_011681179

192. 2dr1p c⇌2dr5p c, EC 5.4.2.7
   2dr1p c 2-Deoxy-D-ribose 1-phosphate <-> 2dr5p c 2-Deoxy-D-ribose 5-phosphate  (cytosol)
   Genes: WP_014727445

193. duri c+h c+pi c⇌2dr1p c+ura c
   pi c Phosphate + h c H+ + duri c Deoxyuridine <-> ura c Uracil + 2dr1p c 2-Deoxy-D-ribose 1-phosphate  (cytosol)
   Genes: WP_014621642

194. din c+pi c⇌2dr1p c+hxan c, EC 2.4.2.1, 2.4.2.4
   pi c Phosphate + din c Deoxyinosine <-> 2dr1p c 2-Deoxy-D-ribose 1-phosphate + hxan c Hypoxanthine  (cytosol)
   Genes: WP_014621642

195. r5p c+ura c→h2o c+psd5p c
   r5p c Alpha-D-Ribose 5-phosphate + ura c Uracil -> psd5p c Pseudouridine 5 phosphate C9H11N2O9P + h2o c H2O H2O  (cytosol)
   Genes: WP_014621836 or WP_024704178 or WP_014608092 or WP_014621572 or WP_014607869 or WP_014607922 or WP_014621261 or WP_014621807

196. r5p c+ura c⇌h2o c+psd5p c
   r5p c Alpha-D-Ribose 5-phosphate + ura c Uracil <-> psd5p c Pseudouridine 5 phosphate C9H11N2O9P + h2o c H2O H2O  (cytosol)
   Genes: WP_014621836 or WP_024704178 or WP_014608092 or WP_014621572 or WP_014607869 or WP_014607922 or WP_014621261 or WP_014621807

197. prpp c+ura c→ppi c+ump c, EC 2.4.2.9
   ura c Uracil + prpp c 5-Phospho-alpha-D-ribose 1-diphosphate -> ppi c Diphosphate + ump c UMP C9H11N2O9P  (cytosol)
   Genes: WP_002946740 or WP_002944491

198. udcpp c+uamaglaa c⇌ump c+updpamaglaa c
   udcpp c Undecaprenyl phosphate + uamaglaa c UDP-N-acetyl-alpha-D-muramoyl-L-alanyl-gamma-D-glutamyl-L-lysyl-D-alanyl-D-alanine <-> updpamaglaa c Undecaprenyl-diphospho-N-acetylmuramoyl-L-alanyl-gamma-D-glutamyl-L-lysyl- D-alanyl-D-alanine + ump c UMP C9H11N2O9P  (cytosol)
   Genes: WP_011227524

199. atp c+ump c⇌adp c+udp c, EC 2.7.4.22, 2.7.4.14, 2.7.4.4
   atp c ATP C10H12N5O13P3 + ump c UMP C9H11N2O9P <-> adp c ADP C10H12N5O10P2 + udp c UDP C9H11N2O12P2  (cytosol)
   Genes: WP_014621653 or WP_002949867

200. h2o c+uacgam c⇌acmana c+h c+udp c, EC 5.1.3.14, 3.2.1.183, 5.1.3.7
   uacgam c UDP-N-acetyl-D-glucosamine + h2o c H2O H2O <-> acmana c N-Acetyl-D-mannosamine + h c H+ + udp c UDP C9H11N2O12P2  (cytosol)
   Genes: WP_011681394 or WP_014621668 or WP_002947383

201. acnam c⇌acmana c+pyr c, EC 4.1.3.3
   acnam c N-Acetylneuraminate <-> acmana c N-Acetyl-D-mannosamine + pyr c Pyruvate  (cytosol)
   Genes: WP_014608458

202. acmana c+atp c→acmanap c+adp c
   acmana c N-Acetyl-D-mannosamine + atp c ATP C10H12N5O13P3 -> adp c ADP C10H12N5O10P2 + acmanap c N-Acetyl-D-mannosamine 6-phosphate  (cytosol)
   Genes: WP_011680964

203. alac S c+thmpp c⇌pyr c+hethmpp c
   thmpp c Thiamine diphosphate + alac S c (S)-2-Acetolactate <-> hethmpp_c_Hydroxy ethyl Thiamin diphosphate + pyr c Pyruvate  (cytosol)
   Genes: WP_014622011 or WP_002950643

204. lpam c+hethmpp c⇌thmpp c+adhlam c
   hethmpp_c_Hydroxy ethyl Thiamin diphosphate + lpam_c_Lipoamide C8H15NOS2 <-> adhlam c S-Acetyldihydrolipoamide + thmpp c Thiamine diphosphate  (cytosol)

205. h c+pyr c+thmpp c→co2 c+hethmpp c
   h c H+ + pyr c Pyruvate + thmpp c Thiamine diphosphate -> co2 c CO2 CO2 + hethmpp_c_Hydroxy ethyl Thiamin diphosphate  (cytosol)

206. h2o c+thmpp c→ppi c+thmmp c
   thmpp c Thiamine diphosphate + h2o c H2O H2O -> thmmp c Thiamin monophosphate + ppi c Diphosphate  (cytosol)
   Genes: WP_014621970

207. h2o c+thmmp c→ppi c+thm c
   thmmp c Thiamin monophosphate + h2o c H2O H2O -> ppi c Diphosphate + thm c Thiamin  (cytosol)
   Genes: WP_014621970

208. atp c+thm c→amp c+h c+thmpp c, EC 2.7.6.2
   atp c ATP C10H12N5O13P3 + thm c Thiamin -> amp c AMP C10H12N5O7P + h c H+ + thmpp c Thiamine diphosphate  (cytosol)
   Genes: WP_014608709

209. adn c+h c+h2o c→ins c+nh4 c, EC 3.5.4.4
   h c H+ + adn c Adenosine + h2o c H2O H2O -> ins c Inosine + nh4 c Ammonium  (cytosol)
   Genes: WP_011225786 or WP_014608735

210. atp c+cdg c+nh4 c→adp c+h c+h2o c+pi c+preq0 c, EC 6.3.4.20
   cdg c 7-deaza-7-carboxyguanine + atp c ATP C10H12N5O13P3 + nh4 c Ammonium -> pi c Phosphate + adp c ADP C10H12N5O10P2 + h c H+ + h2o c H2O H2O + preq0 c 7-cyano-7-carbaguanine  (cytosol)
   Genes: WP_011681062

211. h c+nadph c+16m3ohdACP c→nadp c+16m3hdACP c
   h c H+ + nadph c Nicotinamide adenine dinucleotide phosphate - reduced + 16m3ohdACP c 16-methyl-3-oxo-hexa-decanoyl-ACP -> nadp c Nicotinamide adenine dinucleotide phosphate + 16m3hdACP c 16-methyl-3-hydroxy-hexa-decanoyl-ACP  (cytosol)
   Genes: WP_002949780

212. 16m3hdACP c→h2o c+16mthdeACP c
   16m3hdACP c 16-methyl-3-hydroxy-hexa-decanoyl-ACP -> 16mthdeACP c 16-methyl-trans-hexa-dec-2-enoyl-ACP + h2o c H2O H2O  (cytosol)
   Genes: WP_002885470

213. nadp c+r3hbACP c⇌actACP c+h c+nadph c
   nadp c Nicotinamide adenine dinucleotide phosphate + r3hbACP_c_R-3-Hydroxybutanoyl-acyl-carrier protein <-> actACP c Acetoacetyl-ACP + h c H+ + nadph c Nicotinamide adenine dinucleotide phosphate - reduced  (cytosol)
   Genes: WP_002949780

214. actACP c+11.0h c+3.0malACP c+8.0nadph c→3.0ACP c+3.0co2 c+dcaACP c+4.0h2o c+8.0nadp c
   actACP c Acetoacetyl-ACP + 11 h c H+ + 8 nadph c Nicotinamide adenine dinucleotide phosphate - reduced + 3 malACP c Malonyl-[acyl-carrier protein] -> 3 co2 c CO2 CO2 + 3 ACP c Acyl carrier protein + 8 nadp c Nicotinamide adenine dinucleotide phosphate + dcaACP c Decanoyl-ACP (n-C10:0ACP) + 4 h2o c H2O H2O  (cytosol)

215. dcaACP c+3.0h c+malACP c+2.0nadph c→ACP c+co2 c+ddcaACP c+h2o c+2.0nadp c
   3 h c H+ + 2 nadph c Nicotinamide adenine dinucleotide phosphate - reduced + malACP c Malonyl-[acyl-carrier protein] + dcaACP c Decanoyl-ACP (n-C10:0ACP) -> co2 c CO2 CO2 + ACP c Acyl carrier protein + 2 nadp c Nicotinamide adenine dinucleotide phosphate + h2o c H2O H2O + ddcaACP c Dodecanoyl-ACP (n-C12:0ACP)  (cytosol)

216. ddcaACP c+2.0h c+malACP c+nadph c→3hmrsACP c+ACP c+co2 c+nadp c
   2 h c H+ + nadph c Nicotinamide adenine dinucleotide phosphate - reduced + malACP c Malonyl-[acyl-carrier protein] + ddcaACP c Dodecanoyl-ACP (n-C12:0ACP) -> co2 c CO2 CO2 + ACP c Acyl carrier protein + nadp c Nicotinamide adenine dinucleotide phosphate + 3hmrsACP c (R)-3-Hydroxytetradecanoyl-[acyl-carrier protein]  (cytosol)

217. nadp c+dtdp6dm c⇌dtdp4d6dm c+h c+nadph c
   nadp c Nicotinamide adenine dinucleotide phosphate + dtdp6dm c DTDP 6 deoxy L mannose <-> dtdp4d6dm c DTDP-4-dehydro-6-deoxy-L-mannose + h c H+ + nadph c Nicotinamide adenine dinucleotide phosphate - reduced  (cytosol)
   Genes: WP_014621820

218. h c+nadph c+3ovegACP c→nadp c+3hvegACP c
   h c H+ + nadph c Nicotinamide adenine dinucleotide phosphate - reduced + 3ovegACP c 3-Oxo-veganoyl-ACP -> nadp c Nicotinamide adenine dinucleotide phosphate + 3hvegACP c 3-Hydroxyveganoyl-ACP  (cytosol)
   Genes: WP_002949780

219. 3hvegACP c→h2o c+tvegeACP c
   3hvegACP c 3-Hydroxyveganoyl-ACP -> h2o c H2O H2O + tvegeACP c Trans-veg-2-enoyl-ACP  (cytosol)
   Genes: WP_002885470

220. nadp c+3hocACP c⇌h c+nadph c+3oxocACP c
   nadp c Nicotinamide adenine dinucleotide phosphate + 3hocACP c R-3-Hydroxyoctanoyl-acyl-carrier protein <-> h c H+ + nadph c Nicotinamide adenine dinucleotide phosphate - reduced + 3oxocACP c 3-oxooctanoyl-acp  (cytosol)
   Genes: WP_002949780

221. h c+nadph c+uaccg c→nadp c+uamr c, EC 1.3.1.98
   h c H+ + nadph c Nicotinamide adenine dinucleotide phosphate - reduced + uaccg c UDP-N-acetyl-3-O-(1-carboxyvinyl)-D-glucosamine -> uamr c UDP-N-acetylmuramate + nadp c Nicotinamide adenine dinucleotide phosphate  (cytosol)
   Genes: WP_011681479

222. 4pasp c+nadph c⇌aspsa c+nadp c+pi c
   4pasp c 4-Phospho-L-aspartate + nadph c Nicotinamide adenine dinucleotide phosphate - reduced <-> pi c Phosphate + nadp c Nicotinamide adenine dinucleotide phosphate + aspsa c L-Aspartate 4-semialdehyde  (cytosol)
   Genes: WP_014621738

223. aspsa c+nadp c+pi c⇌4pasp c+h c+nadph c, EC 1.2.1.11
   pi c Phosphate + nadp c Nicotinamide adenine dinucleotide phosphate + aspsa c L-Aspartate 4-semialdehyde <-> 4pasp c 4-Phospho-L-aspartate + h c H+ + nadph c Nicotinamide adenine dinucleotide phosphate - reduced  (cytosol)
   Genes: WP_014621738

224. asp L c+atp c⇌4pasp c+adp c, EC 2.7.2.4
   asp L c L-Aspartate + atp c ATP C10H12N5O13P3 <-> 4pasp c 4-Phospho-L-aspartate + adp c ADP C10H12N5O10P2  (cytosol)
   Genes: WP_002949766

225. 2cpr5p c+h c→3ig3p c+co2 c+h2o c, EC 4.1.1.48
   2cpr5p c 1-(2-Carboxyphenylamino)-1-deoxy-D-ribulose 5-phosphate + h c H+ -> co2 c CO2 CO2 + 3ig3p c C'-(3-Indolyl)-glycerol 3-phosphate + h2o c H2O H2O  (cytosol)
   Genes: WP_011681518

226. 3ig3p c→g3p c+indole c, EC 4.1.2.8, 4.2.1.20
   3ig3p c C'-(3-Indolyl)-glycerol 3-phosphate -> g3p c Glyceraldehyde 3-phosphate + indole c Indole  (cytosol)
   Genes: WP_014608623

227. fdp c⇌dhap c+g3p c, EC 4.1.2.13
   fdp c D-Fructose 1,6-bisphosphate <-> g3p c Glyceraldehyde 3-phosphate + dhap c Dihydroxyacetone phosphate  (cytosol)
   Genes: WP_014608782

228. s17bp c⇌dhap c+e4p c, EC 4.1.2.13
   s17bp c Sedoheptulose 1,7-bisphosphate <-> dhap c Dihydroxyacetone phosphate + e4p c D-Erythrose 4-phosphate  (cytosol)
   Genes: WP_014608782

229. e4p c+h2o c+pep c→2dda7p c+pi c, EC 2.5.1.54
   pep c Phosphoenolpyruvate + h2o c H2O H2O + e4p c D-Erythrose 4-phosphate -> pi c Phosphate + 2dda7p c 2-Dehydro-3-deoxy-D-arabino-heptonate 7-phosphate  (cytosol)
   Genes: WP_002951880 or WP_011681613

230. 2dda7p c→3dhq c+pi c, EC 4.2.3.4
   2dda7p c 2-Dehydro-3-deoxy-D-arabino-heptonate 7-phosphate -> pi c Phosphate + 3dhq c 3-Dehydroquinate  (cytosol)
   Genes: WP_014621367

231. 3dhq c→3dhsk c+h2o c, EC 4.2.1.10
   3dhq c 3-Dehydroquinate -> 3dhsk c 3-Dehydroshikimate + h2o c H2O H2O  (cytosol)
   Genes: WP_002947238

232. 3dhsk c+h c+nadph c⇌nadp c+skm c, EC 1.1.1.282, 1.1.1.25
   3dhsk c 3-Dehydroshikimate + h c H+ + nadph c Nicotinamide adenine dinucleotide phosphate - reduced <-> nadp c Nicotinamide adenine dinucleotide phosphate + skm c Shikimate  (cytosol)
   Genes: WP_014621366

233. dhf c+h c+nadph c⇌nadp c+thf c, EC 1.5.1.3
   h c H+ + nadph c Nicotinamide adenine dinucleotide phosphate - reduced + dhf c 7,8-Dihydrofolate <-> nadp c Nicotinamide adenine dinucleotide phosphate + thf c 5,6,7,8-Tetrahydrofolate  (cytosol)
   Genes: WP_014621336

234. h c+nadph c+9m3odACP c⇌nadp c+9m3hdACP c
   h c H+ + nadph c Nicotinamide adenine dinucleotide phosphate - reduced + 9m3odACP c 9-methyl-3-oxo-decanoyl-ACP <-> 9m3hdACP c 9-methyl-3-hydroxy-decanoyl-ACP + nadp c Nicotinamide adenine dinucleotide phosphate  (cytosol)
   Genes: WP_002949780

235. 9m3hdACP c⇌h2o c+9mtd2eACP c
   9m3hdACP c 9-methyl-3-hydroxy-decanoyl-ACP <-> 9mtd2eACP c 9-methyl-trans-dec-2-enoyl-ACP + h2o c H2O H2O  (cytosol)
   Genes: WP_002885470

236. 4abutn c+h2o c+nadp c⇌4abut c+2.0h c+nadph c, EC 1.2.1.3
   nadp c Nicotinamide adenine dinucleotide phosphate + 4abutn c 4-Aminobutanal + h2o c H2O H2O <-> 4abut c 4-Aminobutanoate + 2 h c H+ + nadph c Nicotinamide adenine dinucleotide phosphate - reduced  (cytosol)
   Genes: WP_002951091

237. 4abut c+akg c→glu L c+sucsal c, EC 2.6.1.19
   4abut c 4-Aminobutanoate + akg c 2-Oxoglutarate -> sucsal c Succinic semialdehyde + glu L c L-Glutamate  (cytosol)
   Genes: WP_011680827

238. akg c+tyr L c⇌34hpp c+glu L c, EC 2.6.1.57, 2.6.1.5, 2.6.1.1, 2.6.1.9
   akg c 2-Oxoglutarate + tyr L c L-Tyrosine <-> glu L c L-Glutamate + 34hpp c 3-(4-Hydroxyphenyl)pyruvate  (cytosol)
   Genes: WP_011681272 or WP_011680586 or WP_014621227 or WP_014621460 or WP_011226456 or WP_014621827

239. tyr L c+indpyr c⇌34hpp c+trp L c
   indpyr c Indolepyruvate C11H8NO3 + tyr L c L-Tyrosine <-> trp L c L-Tryptophan + 34hpp c 3-(4-Hydroxyphenyl)pyruvate  (cytosol)
   Genes: WP_011680586 or WP_014621227 or WP_014621460 or WP_011226456 or WP_011680761

240. 3mop c+tyr L c⇌34hpp c+ile L c
   tyr L c L-Tyrosine + 3mop c (S)-3-Methyl-2-oxopentanoate <-> ile L c L-Isoleucine + 34hpp c 3-(4-Hydroxyphenyl)pyruvate  (cytosol)
   Genes: WP_011680586 or WP_014621227 or WP_014621460 or WP_011226456 or WP_011680761

241. phpyr c+tyr L c⇌34hpp c+phe L c
   tyr L c L-Tyrosine + phpyr c Phenylpyruvate <-> 34hpp c 3-(4-Hydroxyphenyl)pyruvate + phe L c L-Phenylalanine  (cytosol)
   Genes: WP_011680586 or WP_014621227 or WP_014621460 or WP_011226456 or WP_011680761

242. 4mop c+tyr L c⇌34hpp c+leu L c
   tyr L c L-Tyrosine + 4mop c 4-Methyl-2-oxopentanoate <-> leu L c L-Leucine + 34hpp c 3-(4-Hydroxyphenyl)pyruvate  (cytosol)
   Genes: WP_011680586 or WP_014621227 or WP_014621460 or WP_011226456 or WP_011680761

243. nadp c+pphn c←34hpp c+co2 c+nadph c, EC 1.3.1.13
   nadph c Nicotinamide adenine dinucleotide phosphate - reduced + co2 c CO2 CO2 + 34hpp c 3-(4-Hydroxyphenyl)pyruvate -> pphn c Prephenate + nadp c Nicotinamide adenine dinucleotide phosphate  (cytosol)
   Genes: WP_014621368

244. h c+nadph c+7me3oxoacp c⇌nadp c+7m3hoACP c
   h c H+ + nadph c Nicotinamide adenine dinucleotide phosphate - reduced + 7me3oxoacp c 7-methyl-3-oxo-octanoyl-ACP <-> 7m3hoACP c 7-methyl-3-hydroxy-octanoyl-ACP + nadp c Nicotinamide adenine dinucleotide phosphate  (cytosol)
   Genes: WP_002949780

245. 7m3hoACP c⇌h2o c+7mto2eACP c
   7m3hoACP c 7-methyl-3-hydroxy-octanoyl-ACP <-> 7mto2eACP c 7-methyl-trans-oct-2-enoyl-ACP + h2o c H2O H2O  (cytosol)
   Genes: WP_002885470

246. 3ohexACP c+h c+nadph c⇌3hhexACP c+nadp c, EC 1.1.1.100, 2.3.1.86, 2.3.1.85
   3ohexACP c 3-Oxohexanoyl-[acyl-carrier protein] + h c H+ + nadph c Nicotinamide adenine dinucleotide phosphate - reduced <-> nadp c Nicotinamide adenine dinucleotide phosphate + 3hhexACP c (R)-3-Hydroxyhexanoyl-[acyl-carrier protein]  (cytosol)
   Genes: WP_002949780

247. 3hhexACP c→h2o c+thex2eACP c, EC 2.3.1.86, 2.3.1.85, 4.2.1.59, 4.2.1.58
   3hhexACP c (R)-3-Hydroxyhexanoyl-[acyl-carrier protein] -> h2o c H2O H2O + thex2eACP c Trans-Hex-2-enoyl-[acyl-carrier protein]  (cytosol)
   Genes: WP_002885470

248. nad c+pphn c→34hpp c+co2 c+nadh c, EC 1.3.1.12
   pphn c Prephenate + nad c Nicotinamide adenine dinucleotide -> nadh c Nicotinamide adenine dinucleotide - reduced + co2 c CO2 CO2 + 34hpp c 3-(4-Hydroxyphenyl)pyruvate  (cytosol)
   Genes: WP_014621368

249. h c+nadh c+o2 c→h2o2 c+nad c, EC 1.6.3.1, 1.6.3.3
   h c H+ + nadh c Nicotinamide adenine dinucleotide - reduced + o2 c O2 O2 -> h2o2 c Hydrogen peroxide + nad c Nicotinamide adenine dinucleotide  (cytosol)
   Genes: WP_011681305

250. 3c2hmp c+nad c→3c4mop c+h c+nadh c, EC 1.1.1.85
   3c2hmp c 3-Carboxy-2-hydroxy-4-methylpentanoate + nad c Nicotinamide adenine dinucleotide -> h c H+ + nadh c Nicotinamide adenine dinucleotide - reduced + 3c4mop c 3-Carboxy-4-methyl-2-oxopentanoate  (cytosol)
   Genes: WP_014621727 or WP_011681247

251. h c+malACP c+10mdACP c→ACP c+co2 c+123oxtACP c
   h c H+ + malACP c Malonyl-[acyl-carrier protein] + 10mdACP c 10-methyl-dodecanoyl-ACP -> 123oxtACP c 12-methyl-3-oxo-tetra-decanoyl-ACP + co2 c CO2 CO2 + ACP c Acyl carrier protein  (cytosol)

252. dhor S c+h2o c⇌cbasp c+h c, EC 3.5.2.3
   dhor S c (S)-Dihydroorotate + h2o c H2O H2O <-> h c H+ + cbasp c N-Carbamoyl-L-aspartate  (cytosol)
   Genes: WP_014621598

253. coa c+2.0nadp c+mev R c←2.0h c+2.0nadph c+hmgcoa c, EC 1.1.1.34
   2 h c H+ + 2 nadph c Nicotinamide adenine dinucleotide phosphate - reduced + hmgcoa c Hydroxymethylglutaryl CoA C27H39N7O20P3S -> 2 nadp c Nicotinamide adenine dinucleotide phosphate + mev R c R Mevalonate C6H11O4 + coa c Coenzyme A  (cytosol)
   Genes: WP_014621334

254. 3mob c+coa c+nad c→co2 c+nadh c+ibcoa c, EC 1.2.1.25
   3mob c 3-Methyl-2-oxobutanoate + nad c Nicotinamide adenine dinucleotide + coa c Coenzyme A -> nadh c Nicotinamide adenine dinucleotide - reduced + ibcoa c Isobutyryl-CoA + co2 c CO2 CO2  (cytosol)

255. pi c+ibcoa c→coa c+ib p c
   pi c Phosphate + ibcoa c Isobutyryl-CoA -> ib p c Isobutyryl phosphate + coa c Coenzyme A  (cytosol)
   Genes: WP_024703942

256. accoa c+ser L c⇌acser c+coa c, EC 2.3.1.30
   accoa c Acetyl-CoA + ser L c L-Serine <-> acser c O-Acetyl-L-serine + coa c Coenzyme A  (cytosol)
   Genes: WP_041827423 or WP_002948444

257. acser c+hcys L c→ac c+cyst L c+h c
   hcys L c L-Homocysteine + acser c O-Acetyl-L-serine -> ac c Acetate + h c H+ + cyst L c L-Cystathionine  (cytosol)

258. cys L c+achms c⇌ac c+cyst L c+h c, EC 2.5.1.48
   achms c O Acetyl L homoserine C6H11NO4 + cys L c L-Cysteine <-> ac c Acetate + h c H+ + cyst L c L-Cystathionine  (cytosol)
   Genes: WP_011681066 or WP_002946733 or WP_014621566

259. h2o c+n6all26d c⇌26dap LL c+ac c, EC 3.5.1.47
   n6all26d c N6-Acetyl-LL-2,6-diaminoheptanedioate + h2o c H2O H2O <-> ac c Acetate + 26dap LL c LL-2,6-Diaminoheptanedioate  (cytosol)
   Genes: WP_014621327 or WP_011681671

260. cyst L c+h2o c→2obut c+cys L c+nh4 c, EC 4.4.1.1
   cyst L c L-Cystathionine + h2o c H2O H2O -> 2obut c 2-Oxobutanoate + cys L c L-Cysteine + nh4 c Ammonium  (cytosol)
   Genes: WP_011681066 or WP_002946733 or WP_014621566

261. 2obut c+h c+pyr c→2ahbut c+co2 c, EC 2.2.1.6
   h c H+ + 2obut c 2-Oxobutanoate + pyr c Pyruvate -> co2 c CO2 CO2 + 2ahbut c (S)-2-Aceto-2-hydroxybutanoate  (cytosol)
   Genes: WP_014622011 or WP_002950643

262. h2o c+suchms c⇌2obut c+h c+nh4 c+succ c, EC 2.5.1.48, 4.2.99.9
   suchms c O-Succinyl-L-homoserine + h2o c H2O H2O <-> h c H+ + 2obut c 2-Oxobutanoate + succ c Succinate + nh4 c Ammonium  (cytosol)
   Genes: WP_011681066 or WP_002946733 or WP_014621566

263. h c+hexacp c+malacp c→co2 c+3oxocacp c+acp c
   h c H+ + hexacp c Hexanoyl acyl carrier protein + malacp_c_Malonyl acyl carrier protein -> co2 c CO2 CO2 + 3oxocacp c 3 Oxooctanoyl acyl carrier protein + acp c Acyl carrier Protein  (cytosol)
   Genes: WP_011680782

264. h c+nadph c+3oxocacp c→nadp c+3hocacp c
   h c H+ + nadph c Nicotinamide adenine dinucleotide phosphate - reduced + 3oxocacp c 3 Oxooctanoyl acyl carrier protein -> nadp c Nicotinamide adenine dinucleotide phosphate + 3hocacp c 3 Hydroxyoctanoyl acyl carrier protein  (cytosol)
   Genes: WP_002949780

265. 3hocacp c→h2o c+2toceacp c
   3hocacp c 3 Hydroxyoctanoyl acyl carrier protein -> 2toceacp c Trans Oct 2 enoyl acp + h2o c H2O H2O  (cytosol)
   Genes: WP_002885470

266. h c+malACP c+glmeACP c→ACP c+co2 c+skpmeACP c
   h c H+ + malACP c Malonyl-[acyl-carrier protein] + glmeACP c Glutaryl-ACP methyl ester -> co2 c CO2 CO2 + ACP c Acyl carrier protein + skpmeACP c 3-Ketopimeloyl-ACP methyl ester  (cytosol)

267. h c+nadph c+skpmeACP c→nadp c+3hpmeACP c
   h c H+ + nadph c Nicotinamide adenine dinucleotide phosphate - reduced + skpmeACP c 3-Ketopimeloyl-ACP methyl ester -> 3hpmeACP c 3-Hydroxypimeloyl-ACP methyl ester + nadp c Nicotinamide adenine dinucleotide phosphate  (cytosol)
   Genes: WP_002949780

268. 3hpmeACP c→epmeACP c+h2o c
   3hpmeACP c 3-Hydroxypimeloyl-ACP methyl ester -> h2o c H2O H2O + epmeACP c Enoylpimeloyl-[acyl-carrier protein] methyl ester  (cytosol)
   Genes: WP_002885470

269. atp c+h c+pan4p c→dpcoa c+ppi c, EC 2.7.7.3
   pan4p c Pantetheine 4'-phosphate + h c H+ + atp c ATP C10H12N5O13P3 -> ppi c Diphosphate + dpcoa c Dephospho-CoA  (cytosol)
   Genes: WP_014621910

270. atp c+dpcoa c→adp c+coa c+h c, EC 2.7.1.24
   atp c ATP C10H12N5O13P3 + dpcoa c Dephospho-CoA -> adp c ADP C10H12N5O10P2 + h c H+ + coa c Coenzyme A  (cytosol)
   Genes: WP_014621355

271. 4.0atp c+4.0glu L c+thf c⇌4.0adp c+4.0h c+4.0pi c+thfglu c, EC 6.3.2.17
   4 glu L c L-Glutamate + thf c 5,6,7,8-Tetrahydrofolate + 4 atp c ATP C10H12N5O13P3 <-> 4 pi c Phosphate + 4 adp c ADP C10H12N5O10P2 + 4 h c H+ + thfglu c Tetrahydrofolyl Glu 2 C24H27N8O9  (cytosol)
   Genes: WP_014621855 or WP_014608016

272. 1pyr5c c+2.0h c+nadph c→nadp c+pro L c, EC 1.5.1.2
   2 h c H+ + nadph c Nicotinamide adenine dinucleotide phosphate - reduced + 1pyr5c c 1-Pyrroline-5-carboxylate -> pro L c L-Proline + nadp c Nicotinamide adenine dinucleotide phosphate  (cytosol)
   Genes: WP_011226616

273. atp c+pro L c+trnapro c→amp c+ppi c+protrna c, EC 6.1.1.15
   trnapro c TRNA(Pro) + pro L c L-Proline + atp c ATP C10H12N5O13P3 -> amp c AMP C10H12N5O7P + protrna c L-Prolyl-tRNA(Pro) + ppi c Diphosphate  (cytosol)
   Genes: WP_023909361

274. atp c+fmn c+h c→fad c+ppi c, EC 2.7.7.2
   h c H+ + fmn c FMN C17H19N4O9P + atp c ATP C10H12N5O13P3 -> fad c Flavin adenine dinucleotide oxidized + ppi c Diphosphate  (cytosol)
   Genes: WP_011681127

275. h c+ddeacp c+malacp c→co2 c+3oxtdacp c+acp c
   h c H+ + ddeacp c Dodecanoyl acyl carrier protein + malacp_c_Malonyl acyl carrier protein -> co2 c CO2 CO2 + 3oxtdacp c 3 Oxotetradecanoyl acyl carrier protein + acp c Acyl carrier Protein  (cytosol)
   Genes: WP_011680782

276. h c+nadph c+3oxtdacp c→nadp c+3htdacp c
   h c H+ + nadph c Nicotinamide adenine dinucleotide phosphate - reduced + 3oxtdacp c 3 Oxotetradecanoyl acyl carrier protein -> nadp c Nicotinamide adenine dinucleotide phosphate + 3htdacp c 3R 3 Hydroxytetradecanoyl acyl carrier protein  (cytosol)
   Genes: WP_002949780

277. 3htdacp c→h2o c+2ttdeacp c
   3htdacp c 3R 3 Hydroxytetradecanoyl acyl carrier protein -> 2ttdeacp c Trans Tetradec 2 enoyl acyl carrier protein + h2o c H2O H2O  (cytosol)
   Genes: WP_002885470

278. atp c+r5p c⇌amp c+h c+prpp c, EC 2.7.6.1
   r5p c Alpha-D-Ribose 5-phosphate + atp c ATP C10H12N5O13P3 <-> amp c AMP C10H12N5O7P + h c H+ + prpp c 5-Phospho-alpha-D-ribose 1-diphosphate  (cytosol)
   Genes: WP_002948994 or WP_002951446

279. h c+nadph c+3oxhacp c→nadp c+3hhacp c
   3oxhacp c 3 Oxohexanoyl acyl carrier protein + h c H+ + nadph c Nicotinamide adenine dinucleotide phosphate - reduced -> nadp c Nicotinamide adenine dinucleotide phosphate + 3hhacp c 3 Hydroxyhexanoyl acp  (cytosol)
   Genes: WP_002949780

280. 3hhacp c→h2o c+2theacp c
   3hhacp c 3 Hydroxyhexanoyl acp -> 2theacp c Trans Hex 2 enoyl acp + h2o c H2O H2O  (cytosol)
   Genes: WP_002885470

281. h c+2.0pyr c→alac S c+co2 c, EC 2.2.1.6
   h c H+ + 2 pyr c Pyruvate -> co2 c CO2 CO2 + alac S c (S)-2-Acetolactate  (cytosol)
   Genes: WP_014622011 or WP_002949243 or WP_002950643 or WP_011226635

282. alac S c+h c→co2 c+actn R c, EC 4.1.1.5
   h c H+ + alac S c (S)-2-Acetolactate -> actn R c R Acetoin C4H8O2 + co2 c CO2 CO2  (cytosol)
   Genes: WP_011227170

283. nad c+btd RR c⇌h c+nadh c+actn R c, EC 1.1.1.4
   nad c Nicotinamide adenine dinucleotide + btd_RR_c_ R R 2 3 Butanediol C4H10O2 <-> actn R c R Acetoin C4H8O2 + h c H+ + nadh c Nicotinamide adenine dinucleotide - reduced  (cytosol)
   Genes: WP_002949780

284. nad c+actn R c→h c+nadh c+diact c, EC 1.1.1.303
   actn R c R Acetoin C4H8O2 + nad c Nicotinamide adenine dinucleotide -> diact_c_Diacetyl C4H6O2 + h c H+ + nadh c Nicotinamide adenine dinucleotide - reduced  (cytosol)
   Genes: WP_002949780

285. h c+malACP c+6moACP c→ACP c+co2 c+8m3odACP c
   h c H+ + malACP c Malonyl-[acyl-carrier protein] + 6moACP c 6-methyl-octanoyl-ACP -> co2 c CO2 CO2 + ACP c Acyl carrier protein + 8m3odACP c 8-methyl-3-oxo-decanoyl-ACP  (cytosol)

286. h c+malACP c+10muACP c→ACP c+co2 c+12m3otACP c
   h c H+ + malACP c Malonyl-[acyl-carrier protein] + 10muACP c 10-methyl-undecanoyl-ACP -> 12m3otACP c 12-methyl-3-oxo-tridecanoyl-ACP + co2 c CO2 CO2 + ACP c Acyl carrier protein  (cytosol)

287. 2.0h c+malACP c+nadph c+palmACP c→ACP c+co2 c+h2o c+nadp c+octeACP c
   2 h c H+ + nadph c Nicotinamide adenine dinucleotide phosphate - reduced + malACP c Malonyl-[acyl-carrier protein] + palmACP c Palmitoyl-ACP (n-C16:0ACP) -> co2 c CO2 CO2 + ACP c Acyl carrier protein + nadp c Nicotinamide adenine dinucleotide phosphate + octeACP c Cis-octadec-11-enoyl-[acyl-carrier protein] (n-C18:1) + h2o c H2O H2O  (cytosol)

288. h c+malACP c+12mtACP c→ACP c+co2 c+14m3opACP c
   h c H+ + malACP c Malonyl-[acyl-carrier protein] + 12mtACP c 12-methyl-tridecanoyl-ACP -> co2 c CO2 CO2 + ACP c Acyl carrier protein + 14m3opACP c 14-methyl-3-oxo-pentadecanoyl-ACP  (cytosol)

289. 4mop c+h c+nadh c⇌nad c+2hxic L c
   h c H+ + nadh c Nicotinamide adenine dinucleotide - reduced + 4mop c 4-Methyl-2-oxopentanoate <-> nad c Nicotinamide adenine dinucleotide + 2hxic L c L 2 hydroxyisocaproate  (cytosol)
   Genes: WP_014621038

290. acald c+h2o c+nad c→ac c+2.0h c+nadh c, EC 1.2.1.5, 1.2.1.3
   acald c Acetaldehyde + nad c Nicotinamide adenine dinucleotide + h2o c H2O H2O -> ac c Acetate + 2 h c H+ + nadh c Nicotinamide adenine dinucleotide - reduced  (cytosol)
   Genes: WP_002951091

291. glyald c+h2o c+nad c⇌glyc R c+2.0h c+nadh c, EC 1.2.1.3
   glyald c D-Glyceraldehyde + nad c Nicotinamide adenine dinucleotide + h2o c H2O H2O <-> 2 h c H+ + nadh c Nicotinamide adenine dinucleotide - reduced + glyc R c (R)-Glycerate  (cytosol)
   Genes: WP_002951091

292. atp c+glyc R c→3pg c+adp c
   glyc R c (R)-Glycerate + atp c ATP C10H12N5O13P3 -> adp c ADP C10H12N5O10P2 + 3pg c 3-Phospho-D-glycerate  (cytosol)
   Genes: WP_041829027